One subsystem of m9-EX_glyc_e:5.0-deletion_Ar2Context_Model (extrevaro/e-merlin), a genome-scale metabolic model of Escherichia coli str. K-12 substr. MG1655: 86 reactions and 40 genes.
The model file names no subsystems; reactions are grouped by the subsystem or pathway that their identifiers have in BiGG, VMH, KEGG or MetaCyc, so a group may be only a fragment of its pathway.

1. 3-oxoacyl-[acyl-carrier-protein] reductase (n-C18:1), EC 1.1.1.100
   3-oxo-cis-vacc-11-enoyl-[acyl-carrier protein] + H+ + NADPH => (R)-3-hydroxy-cis-vacc-11-enoyl-[acyl-carrier protein] + NADP+  (cytosol)
   Genes: fabG

2. 3-hydroxyacyl-[acyl-carrier-protein] dehydratase (n-C18:1), EC 4.2.1.61
   (R)-3-hydroxy-cis-vacc-11-enoyl-[acyl-carrier protein] => H2O + Trans-3-cis-11-vacceoyl-[acyl-carrier protein]  (cytosol)
   Genes: fabZ or fabA

3. 3-oxoacyl-[acyl-carrier-protein] reductase (n-C4:0), EC 1.1.1.100
   Acetoacetyl-ACP + H+ + NADPH <=> (3R)-3-Hydroxyacyl-[acyl-carrier protein] + NADP+  (cytosol)
   Genes: fabG

4. 3-hydroxyacyl-[acyl-carrier-protein] dehydratase (n-C4:0), EC 4.2.1.58
   (3R)-3-Hydroxyacyl-[acyl-carrier protein] => But-2-enoyl-[acyl-carrier protein] + H2O  (cytosol)
   Genes: fabZ or fabA

5. 3-oxoacyl-[acyl-carrier-protein] synthase (n-C10:0), EC 2.3.1.86
   Malonyl-[acyl-carrier protein] + H+ + Octanoyl-ACP (n-C8:0ACP) => Acyl carrier protein + 3-Oxodecanoyl-[acyl-carrier protein] + CO2  (cytosol)
   Genes: fabF or fabB

6. 3-oxoacyl-[acyl-carrier-protein] reductase (n-C10:0), EC 1.1.1.100, 2.3.1.-, 2.3.1.85
   3-Oxodecanoyl-[acyl-carrier protein] + H+ + NADPH <=> (R)-3-Hydroxydecanoyl-[acyl-carrier protein] + NADP+  (cytosol)
   Genes: fabG

7. 3-hydroxyacyl-[acyl-carrier-protein] dehydratase (n-C10:0), EC 2.3.1.-, 2.3.1.85, 2.3.1.86
   (R)-3-Hydroxydecanoyl-[acyl-carrier protein] => H2O + Trans-Dec-2-enoyl-[acyl-carrier protein]  (cytosol)
   Genes: fabZ or fabA

8. Trans-2-decenoyl-ACP isomerase
   Trans-Dec-2-enoyl-[acyl-carrier protein] <=> Cis-dec-3-enoyl-[acyl-carrier protein] (n-C10:1)  (cytosol)
   Genes: fabA

9. 3-oxoacyl-[acyl-carrier-protein] synthase (n-C12:1), EC 2.3.1.41
   Cis-dec-3-enoyl-[acyl-carrier protein] (n-C10:1) + Malonyl-[acyl-carrier protein] + H+ => Acyl carrier protein + 3-oxo-cis-dodec-5-enoyl-[acyl-carrier protein] + CO2  (cytosol)
   Genes: fabB

10. 3-oxoacyl-[acyl-carrier-protein] reductase (n-C12:1), EC 1.1.1.100
   3-oxo-cis-dodec-5-enoyl-[acyl-carrier protein] + H+ + NADPH => (R)-3-hydroxy-cis-dodec-5-enoyl-[acyl-carrier protein] + NADP+  (cytosol)
   Genes: fabG

11. 3-hydroxyacyl-[acyl-carrier-protein] dehydratase (n-C12:1), EC 4.2.1.61
   (R)-3-hydroxy-cis-dodec-5-enoyl-[acyl-carrier protein] => H2O + Trans-3-cis-5-dodecenoyl-[acyl-carrier protein]  (cytosol)
   Genes: fabZ or fabA

12. Acyl-[acyl-carrier-protein] synthetase (n-C14:0), EC 6.2.1.20
   Acyl carrier protein + ATP C10H12N5O13P3 + Tetradecanoate (n-C14:0) => AMP C10H12N5O7P + Myristoyl-ACP (n-C14:0ACP) + Diphosphate  (cytosol)
   Genes: acpP and aas

13. 3-oxoacyl-[acyl-carrier-protein] synthase (n-C16:0), EC 2.3.1.86
   Malonyl-[acyl-carrier protein] + H+ + Myristoyl-ACP (n-C14:0ACP) => Acyl carrier protein + 3-Oxohexadecanoyl-[acyl-carrier protein] + CO2  (cytosol)
   Genes: fabF or fabB

14. 3-oxoacyl-[acyl-carrier-protein] reductase (n-C16:0), EC 1.1.1.100, 2.3.1.-, 2.3.1.85
   3-Oxohexadecanoyl-[acyl-carrier protein] + H+ + NADPH <=> R-3-hydroxypalmitoyl-[acyl-carrier protein] + NADP+  (cytosol)
   Genes: fabG

15. 3-hydroxyacyl-[acyl-carrier-protein] dehydratase (n-C16:0), EC 2.3.1.-, 2.3.1.85, 2.3.1.86
   R-3-hydroxypalmitoyl-[acyl-carrier protein] => H2O + Trans-Hexadec-2-enoyl-[acyl-carrier protein]  (cytosol)
   Genes: fabZ or fabA

16. Acyl-[acyl-carrier-protein] synthetase  (n-C16:0), EC 6.2.1.20
   Acyl carrier protein + ATP C10H12N5O13P3 + Hexadecanoate (n-C16:0) => AMP C10H12N5O7P + Palmitoyl-ACP (n-C16:0ACP) + Diphosphate  (cytosol)
   Genes: acpP and aas

17. 3-oxoacyl-[acyl-carrier-protein] synthase (n-C18:0), EC 2.3.1.41
   Malonyl-[acyl-carrier protein] + H+ + Palmitoyl-ACP (n-C16:0ACP) => Acyl carrier protein + 3-Oxooctadecanoyl-[acyl-carrier protein] + CO2  (cytosol)
   Genes: fabF or fabB

18. 3-oxoacyl-[acyl-carrier-protein] reductase (n-C18:0), EC 1.1.1.100
   3-Oxooctadecanoyl-[acyl-carrier protein] + H+ + NADPH <=> (R)-3-Hydroxyoctadecanoyl-[acyl-carrier protein] + NADP+  (cytosol)
   Genes: fabG

19. 3-hydroxyacyl-[acyl-carrier-protein] dehydratase (n-C18:0), EC 2.3.1.-, 4.2.1.-, 4.2.1.61
   (R)-3-Hydroxyoctadecanoyl-[acyl-carrier protein] => H2O + Trans-octadec-2-enoyl-[acyl-carrier protein]  (cytosol)
   Genes: fabZ or fabA

20. Acyl-[acyl-carrier-protein] synthetase  (n-C16:1)
   Acyl carrier protein + ATP C10H12N5O13P3 + Hexadecenoate (n-C16:1) => AMP C10H12N5O7P + Cis-hexadec-9-enoyl-[acyl-carrier protein] (n-C16:1) + Diphosphate  (cytosol)
   Genes: acpP and aas

21. Acyl-[acyl-carrier-protein] synthetase  (n-C18:1)
   Acyl carrier protein + ATP C10H12N5O13P3 + Octadecenoate (n-C18:1) => AMP C10H12N5O7P + Cis-octadec-11-enoyl-[acyl-carrier protein] (n-C18:1) + Diphosphate  (cytosol)
   Genes: acpP and aas

22. Acyl-[acyl-carrier-protein] synthetase  (n-C12:0), EC 6.2.1.
   Acyl carrier protein + ATP C10H12N5O13P3 + Dodecanoate (n-C12:0) => AMP C10H12N5O7P + Dodecanoyl-ACP (n-C12:0ACP) + Diphosphate  (cytosol)
   Genes: acpP and aas

23. 3-oxoacyl-[acyl-carrier-protein] synthase (n-C14:0), EC 2.3.1.86
   Dodecanoyl-ACP (n-C12:0ACP) + Malonyl-[acyl-carrier protein] + H+ => Acyl carrier protein + 3-Oxotetradecanoyl-[acyl-carrier protein] + CO2  (cytosol)
   Genes: fabF or fabB

24. 3-oxoacyl-[acyl-carrier-protein] reductase (n-C14:0), EC 1.1.1.100, 2.3.1.-, 2.3.1.85
   3-Oxotetradecanoyl-[acyl-carrier protein] + H+ + NADPH <=> (R)-3-Hydroxytetradecanoyl-[acyl-carrier protein] + NADP+  (cytosol)
   Genes: fabG

25. 3-hydroxyacyl-[acyl-carrier-protein] dehydratase (n-C14:0), EC 2.3.1.-, 2.3.1.85, 2.3.1.86
   (R)-3-Hydroxytetradecanoyl-[acyl-carrier protein] => H2O + Trans-Tetradec-2-enoyl-[acyl-carrier protein]  (cytosol)
   Genes: fabZ or fabA

26. 3-oxoacyl-[acyl-carrier-protein] synthase (n-C12:0), EC 2.3.1.86
   Decanoyl-ACP (n-C10:0ACP) + Malonyl-[acyl-carrier protein] + H+ => Acyl carrier protein + 3-Oxododecanoyl-[acyl-carrier protein] + CO2  (cytosol)
   Genes: fabF or fabB

27. 3-oxoacyl-[acyl-carrier-protein] reductase (n-C12:0), EC 1.1.1.100, 2.3.1.-, 2.3.1.85
   3-Oxododecanoyl-[acyl-carrier protein] + H+ + NADPH <=> (R)-3-Hydroxydodecanoyl-[acyl-carrier protein] + NADP+  (cytosol)
   Genes: fabG

28. 3-hydroxyacyl-[acyl-carrier-protein] dehydratase (n-C12:0), EC 2.3.1.-, 2.3.1.85, 2.3.1.86
   (R)-3-Hydroxydodecanoyl-[acyl-carrier protein] => H2O + Trans-Dodec-2-enoyl-[acyl-carrier protein]  (cytosol)
   Genes: fabZ or fabA

29. Enoyl-[acyl-carrier-protein] reductase (NADH) (n-C12:0), EC 2.3.1.-
   H+ + NADH + Trans-Dodec-2-enoyl-[acyl-carrier protein] => Dodecanoyl-ACP (n-C12:0ACP) + NAD+  (cytosol)
   Genes: fabI

30. 3-oxoacyl-[acyl-carrier-protein] synthase (n-C14:1), EC 2.3.1.41
   Cis-dodec-5-enoyl-[acyl-carrier protein] (n-C12:1) + Malonyl-[acyl-carrier protein] + H+ => Acyl carrier protein + 3-oxo-cis-myristol-7-eoyl-[acyl-carrier protein] + CO2  (cytosol)
   Genes: fabB

31. 3-oxoacyl-[acyl-carrier-protein] reductase (n-C14:1), EC 1.1.1.100
   3-oxo-cis-myristol-7-eoyl-[acyl-carrier protein] + H+ + NADPH => (R)-3-hydroxy-cis-myristol-7-eoyl-[acyl-carrier protein] + NADP+  (cytosol)
   Genes: fabG

32. 3-hydroxyacyl-[acyl-carrier-protein] dehydratase (n-C14:1), EC 4.2.1.61
   (R)-3-hydroxy-cis-myristol-7-eoyl-[acyl-carrier protein] => H2O + Trans-3-cis-7-myristoleoyl-[acyl-carrier protein]  (cytosol)
   Genes: fabZ or fabA

33. 3-oxoacyl-[acyl-carrier-protein] synthase (n-C16:1), EC 2.3.1.41
   Malonyl-[acyl-carrier protein] + H+ + Cis-tetradec-7-enoyl-[acyl-carrier protein] (n-C14:1) => Acyl carrier protein + 3-oxo-cis-palm-9-eoyl-[acyl-carrier protein] + CO2  (cytosol)
   Genes: fabB

34. 3-oxoacyl-[acyl-carrier-protein] reductase (n-C16:1), EC 1.1.1.100
   3-oxo-cis-palm-9-eoyl-[acyl-carrier protein] + H+ + NADPH => (R)-3-hydroxy-cis-palm-9-eoyl-[acyl-carrier protein] + NADP+  (cytosol)
   Genes: fabG

35. 3-hydroxyacyl-[acyl-carrier-protein] dehydratase (n-C16:1), EC 4.2.1.61
   (R)-3-hydroxy-cis-palm-9-eoyl-[acyl-carrier protein] => H2O + Trans-3-cis-9-palmitoleoyl-[acyl-carrier protein]  (cytosol)
   Genes: fabZ or fabA

36. 3-oxoacyl-[acyl-carrier-protein] synthase (n-C6:0), EC 2.3.1.86
   Butyryl-ACP (n-C4:0ACP) + Malonyl-[acyl-carrier protein] + H+ => Acyl carrier protein + 3-Oxohexanoyl-[acyl-carrier protein] + CO2  (cytosol)
   Genes: fabF or fabB

37. 3-oxoacyl-[acyl-carrier-protein] reductase (n-C6:0), EC 1.1.1.100, 2.3.1.-, 2.3.1.85
   3-Oxohexanoyl-[acyl-carrier protein] + H+ + NADPH <=> (R)-3-Hydroxyhexanoyl-[acyl-carrier protein] + NADP+  (cytosol)
   Genes: fabG

38. 3-hydroxyacyl-[acyl-carrier-protein] dehydratase (n-C6:0), EC 2.3.1.-, 2.3.1.85, 2.3.1.86
   (R)-3-Hydroxyhexanoyl-[acyl-carrier protein] => H2O + Trans-Hex-2-enoyl-[acyl-carrier protein]  (cytosol)
   Genes: fabZ or fabA

39. 3-oxoacyl-[acyl-carrier-protein] synthase (n-C8:0), EC 2.3.1.86
   Malonyl-[acyl-carrier protein] + H+ + Hexanoyl-ACP (n-C6:0ACP) => Acyl carrier protein + 3-Oxooctanoyl-[acyl-carrier protein] + CO2  (cytosol)
   Genes: fabF or fabB

40. 3-oxoacyl-[acyl-carrier-protein] reductase (n-C8:0), EC 1.1.1.100, 2.3.1.-, 2.3.1.85
   3-Oxooctanoyl-[acyl-carrier protein] + H+ + NADPH <=> (R)-3-Hydroxyoctanoyl-[acyl-carrier protein] + NADP+  (cytosol)
   Genes: fabG

41. 3-hydroxyacyl-[acyl-carrier-protein] dehydratase (n-C8:0), EC 2.3.1.-, 2.3.1.85, 2.3.1.86
   (R)-3-Hydroxyoctanoyl-[acyl-carrier protein] => H2O + Trans-Oct-2-enoyl-[acyl-carrier protein]  (cytosol)
   Genes: fabZ or fabA

42. D-alanine-D-alanine ligase (reversible), EC 6.3.2.4
   2 D-Alanine + ATP C10H12N5O13P3 <=> ADP C10H12N5O10P2 + D-Alanyl-D-alanine + H+ + Phosphate  (cytosol)
   Genes: ddlB or ddlA

43. UDP-N-acetylmuramoyl-L-alanyl-D-glutamyl-meso-2,6-diaminopimeloyl-D-alanyl-D-alanine synthetase, EC 6.3.2.10
   D-Alanyl-D-alanine + ATP C10H12N5O13P3 + UDP-N-acetylmuramoyl-L-alanyl-D-gamma-glutamyl-meso-2,6-diaminopimelate => ADP C10H12N5O10P2 + H+ + Phosphate + UDP-N-acetylmuramoyl-L-alanyl-D-glutamyl-meso-2,6-diaminopimeloyl-D-alanyl-D-alanine  (cytosol)
   Genes: murF

44. Phospho-N-acetylmuramoyl-pentapeptide-transferase (meso-2,6-diaminopimelate), EC 2.7.8.13
   Undecaprenyl phosphate + UDP-N-acetylmuramoyl-L-alanyl-D-glutamyl-meso-2,6-diaminopimeloyl-D-alanyl-D-alanine => Undecaprenyl-diphospho-N-acetylmuramoyl-L-alanyl-D-glutamyl-meso-2,6-diaminopimeloyl-D-alanyl-D-alanine + UMP C9H11N2O9P  (cytosol)
   Genes: mraY

45. UDP-N-acetylglucosamine-N-acetylmuramyl-(pentapeptide)pyrophosphoryl-undecaprenol N-acetylglucosamine transferase, EC 2.4.1.227
   UDP-N-acetyl-D-glucosamine + Undecaprenyl-diphospho-N-acetylmuramoyl-L-alanyl-D-glutamyl-meso-2,6-diaminopimeloyl-D-alanyl-D-alanine => H+ + Undecaprenyl-diphospho-N-acetylmuramoyl-(N-acetylglucosamine)-L-ala-D-glu-meso-2,6-diaminopimeloyl-D-ala-D-ala + UDP C9H11N2O12P2  (cytosol)
   Genes: murG

46. Ethanolamine ammonia-lyase, EC 4.3.1.7
   Ethanolamine => Acetaldehyde + Ammonium  (cytosol)
   Genes: eutC and eutB

47. Fatty-acyl-ACP hydrolase, EC 3.1.2.21
   Decanoyl-ACP (n-C10:0ACP) + H2O => Acyl carrier protein + Decanoate (n-C10:0) + H+  (cytosol)
   Genes: acpH

48. Glucosamine-1-phosphate N-acetyltransferase, EC 2.3.1.157, 2.3.1.4
   Acetyl-CoA + D-Glucosamine 1-phosphate => N-Acetyl-D-glucosamine 1-phosphate + CoA + H+  (cytosol)
   Genes: glmU

49. UDP-N-acetylglucosamine diphosphorylase, EC 2.7.7.23
   N-Acetyl-D-glucosamine 1-phosphate + H+ + UTP C9H11N2O15P3 => Diphosphate + UDP-N-acetyl-D-glucosamine  (cytosol)
   Genes: glmU

50. UDP-N-acetylglucosamine 1-carboxyvinyltransferase, EC 2.5.1.7
   Phosphoenolpyruvate + UDP-N-acetyl-D-glucosamine => Phosphate + UDP-N-acetyl-3-O-(1-carboxyvinyl)-D-glucosamine  (cytosol)
   Genes: murA

51. UDP-N-acetylenolpyruvoylglucosamine reductase, EC 1.3.1.98
   H+ + NADPH + UDP-N-acetyl-3-O-(1-carboxyvinyl)-D-glucosamine => NADP+ + UDP-N-acetylmuramate  (cytosol)
   Genes: murB

52. UDP-N-acetylmuramoyl-L-alanine synthetase, EC 6.3.2.8
   L-Alanine + ATP C10H12N5O13P3 + UDP-N-acetylmuramate => ADP C10H12N5O10P2 + H+ + Phosphate + UDP-N-acetylmuramoyl-L-alanine  (cytosol)
   Genes: murC

53. UDP-N-acetylmuramoyl-L-alanyl-D-glutamate synthetase, EC 6.3.2.9
   ATP C10H12N5O13P3 + D-Glutamate + UDP-N-acetylmuramoyl-L-alanine => ADP C10H12N5O10P2 + H+ + Phosphate + UDP-N-acetylmuramoyl-L-alanyl-D-glutamate  (cytosol)
   Genes: murD

54. UDP-N-acetylmuramoyl-L-alanyl-D-glutamyl-meso-2,6-diaminopimelate synthetase, EC 6.3.2.13
   Meso-2,6-Diaminoheptanedioate + ATP C10H12N5O13P3 + UDP-N-acetylmuramoyl-L-alanyl-D-glutamate => ADP C10H12N5O10P2 + H+ + Phosphate + UDP-N-acetylmuramoyl-L-alanyl-D-gamma-glutamyl-meso-2,6-diaminopimelate  (cytosol)
   Genes: murE

55. Fatty-acid-CoA ligase (decanoate transport via vectoral Co-A coupling)
   ATP C10H12N5O13P3 [cytosol] + CoA [cytosol] + Decanoate (n-C10:0) [periplasm] + H+ [periplasm] => AMP C10H12N5O7P [cytosol] + Decanoyl-CoA (n-C10:0CoA) [cytosol] + H+ [cytosol] + Diphosphate [cytosol]
   Genes: fadK or fadD

56. Fatty-acid-CoA thioesterase (decanoate), EC 3.1.2.2
   Decanoyl-CoA (n-C10:0CoA) + H2O => Decanoate (n-C10:0) + CoA + H+  (cytosol)
   Genes: tesB

57. Fatty-acid-CoA ligase (dodecanoate transport via vectoral Co-A coupling)
   ATP C10H12N5O13P3 [cytosol] + CoA [cytosol] + Dodecanoate (n-C12:0) [periplasm] + H+ [periplasm] => AMP C10H12N5O7P [cytosol] + Dodecanoyl-CoA (n-C12:0CoA) [cytosol] + H+ [cytosol] + Diphosphate [cytosol]
   Genes: fadK or fadD

58. Fatty-acid-CoA thioesterase (dodecanoate), EC 3.1.2.2
   Dodecanoyl-CoA (n-C12:0CoA) + H2O => Dodecanoate (n-C12:0) + CoA + H+  (cytosol)
   Genes: tesB

59. Fatty-acid-CoA ligase (tetradecanoate transport via vectoral Co-A coupling)
   ATP C10H12N5O13P3 [cytosol] + CoA [cytosol] + H+ [periplasm] + Tetradecanoate (n-C14:0) [periplasm] => AMP C10H12N5O7P [cytosol] + H+ [cytosol] + Diphosphate [cytosol] + Tetradecanoyl-CoA (n-C14:0CoA) [cytosol]
   Genes: fadK or fadD

60. Fatty-acid-CoA thioesterase (tetradecanoate), EC 3.1.2.2
   H2O + Tetradecanoyl-CoA (n-C14:0CoA) => CoA + H+ + Tetradecanoate (n-C14:0)  (cytosol)
   Genes: tesB

61. Glucose-1-phosphate thymidylyltransferase, EC 2.7.7.24
   D-Glucose 1-phosphate + DTTP C10H13N2O14P3 + H+ => DTDPglucose + Diphosphate  (cytosol)
   Genes: rfbA or rffH

62. DTDPglucose 4,6-dehydratase, EC 4.2.1.46
   DTDPglucose => DTDP-4-dehydro-6-deoxy-D-glucose + H2O  (cytosol)
   Genes: rfbB or rffG

63. DTDP-4-dehydrorhamnose 3,5-epimerase, EC 5.1.3.13
   DTDP-4-dehydro-6-deoxy-D-glucose => DTDP-4-dehydro-6-deoxy-L-mannose  (cytosol)
   Genes: rfbC

64. DTDP-4-dehydrorhamnose reductase, EC 1.1.1.133
   DTDP-4-dehydro-6-deoxy-L-mannose + H+ + NADPH => DTDP-L-rhamnose + NADP+  (cytosol)
   Genes: rfbD

65. Fatty-acid-CoA ligase (tetradecenoate transport via vectoral Co-A coupling)
   ATP C10H12N5O13P3 [cytosol] + CoA [cytosol] + H+ [periplasm] + Tetradecenoate (n-C14:1) [periplasm] => AMP C10H12N5O7P [cytosol] + H+ [cytosol] + Diphosphate [cytosol] + Tetradecenoyl-CoA (n-C14:1CoA) [cytosol]
   Genes: fadK or fadD

66. Fatty-acid-CoA thioesterase (tetradecenoate)
   H2O + Tetradecenoyl-CoA (n-C14:1CoA) => CoA + H+ + Tetradecenoate (n-C14:1)  (cytosol)
   Genes: tesB

67. Fatty-acid-CoA ligase (hexadecanoate transport via vectoral Co-A coupling)
   ATP C10H12N5O13P3 [cytosol] + CoA [cytosol] + H+ [periplasm] + Hexadecanoate (n-C16:0) [periplasm] => AMP C10H12N5O7P [cytosol] + H+ [cytosol] + Palmitoyl-CoA (n-C16:0CoA) [cytosol] + Diphosphate [cytosol]
   Genes: fadK or fadD

68. Fatty-acid-CoA thioesterase (hexadecanoate), EC 3.1.2.2, 3.1.2.22
   H2O + Palmitoyl-CoA (n-C16:0CoA) => CoA + H+ + Hexadecanoate (n-C16:0)  (cytosol)
   Genes: tesB

69. Fatty-acid-CoA ligase (hexadecenoate transport via vectoral Co-A coupling)
   ATP C10H12N5O13P3 [cytosol] + CoA [cytosol] + H+ [periplasm] + Hexadecenoate (n-C16:1) [periplasm] => AMP C10H12N5O7P [cytosol] + H+ [cytosol] + Hexadecenoyl-CoA (n-C16:1CoA) [cytosol] + Diphosphate [cytosol]
   Genes: fadK or fadD

70. Fatty-acid-CoA thioesterase (hexadecenoate)
   H2O + Hexadecenoyl-CoA (n-C16:1CoA) => CoA + H+ + Hexadecenoate (n-C16:1)  (cytosol)
   Genes: tesB

71. Fatty-acid-CoA ligase (octadecanoate transport via vectoral Co-A coupling)
   ATP C10H12N5O13P3 [cytosol] + CoA [cytosol] + H+ [periplasm] + Octadecanoate (n-C18:0) [periplasm] => AMP C10H12N5O7P [cytosol] + H+ [cytosol] + Diphosphate [cytosol] + Stearoyl-CoA (n-C18:0CoA) [cytosol]
   Genes: fadK or fadD

72. Fatty-acid-CoA thioesterase (octadecanoate), EC 3.1.2.2
   H2O + Stearoyl-CoA (n-C18:0CoA) => CoA + H+ + Octadecanoate (n-C18:0)  (cytosol)
   Genes: tesB

73. Fatty-acid-CoA ligase (octadecenoate transport via vectoral Co-A coupling)
   ATP C10H12N5O13P3 [cytosol] + CoA [cytosol] + H+ [periplasm] + Octadecenoate (n-C18:1) [periplasm] => AMP C10H12N5O7P [cytosol] + Octadecenoyl-CoA (n-C18:1CoA) [cytosol] + H+ [cytosol] + Diphosphate [cytosol]
   Genes: fadK or fadD

74. Fatty-acid-CoA thioesterase (octadecenoate)
   Octadecenoyl-CoA (n-C18:1CoA) + H2O => CoA + Octadecenoate (n-C18:1) + H+  (cytosol)
   Genes: tesB

75. Fatty-acid-CoA ligase (hexanoate transport via vectoral Co-A coupling)
   ATP C10H12N5O13P3 [cytosol] + CoA [cytosol] + H+ [periplasm] + Hexanoate (n-C6:0) [periplasm] => AMP C10H12N5O7P [cytosol] + H+ [cytosol] + Hexanoyl-CoA (n-C6:0CoA) [cytosol] + Diphosphate [cytosol]
   Genes: fadK or fadD

76. Fatty-acid-CoA thioesterase (hexanoate)
   H2O + Hexanoyl-CoA (n-C6:0CoA) => CoA + H+ + Hexanoate (n-C6:0)  (cytosol)
   Genes: tesB

77. Fatty-acid-CoA ligase (octanoate transport via vectoral Co-A coupling)
   ATP C10H12N5O13P3 [cytosol] + CoA [cytosol] + H+ [periplasm] + Octanoate (n-C8:0) [periplasm] => AMP C10H12N5O7P [cytosol] + H+ [cytosol] + Octanoyl-CoA (n-C8:0CoA) [cytosol] + Diphosphate [cytosol]
   Genes: fadK or fadD

78. Fatty-acid-CoA thioesterase (octanoate)
   H2O + Octanoyl-CoA (n-C8:0CoA) => CoA + Octanoate (n-C8:0) + H+  (cytosol)
   Genes: tesB

79. UTP-glucose-1-phosphate uridylyltransferase (irreversible), EC 2.7.7.64, 2.7.7.9
   D-Glucose 1-phosphate + H+ + UTP C9H11N2O15P3 => Diphosphate + UDPglucose  (cytosol)
   Genes: galU

80. Glutamate racemase, EC 5.1.1.3
   D-Glutamate <=> L-Glutamate  (cytosol)
   Genes: murI

81. Glutamine-fructose-6-phosphate transaminase, EC 2.6.1.16
   D-Fructose 6-phosphate + L-Glutamine => D-Glucosamine 6-phosphate + L-Glutamate  (cytosol)
   Genes: glmS

82. Phosphoglucosamine mutase, EC 5.4.2.10
   D-Glucosamine 1-phosphate <=> D-Glucosamine 6-phosphate  (cytosol)
   Genes: glmM

83. Mannose-1-phosphate guanylyltransferase (GDP), EC 2.7.7.22
   GDP C10H12N5O11P2 + H+ + D-Mannose 1-phosphate => GDP-D-mannose + Phosphate  (cytosol)
   Genes: cpsB

84. GDP-D-mannose dehydratase, EC 4.2.1.47
   GDP-D-mannose => GDP-4-dehydro-6-deoxy-D-mannose + H2O  (cytosol)
   Genes: gmd

85. Undecaprenyl-diphosphatase
   H2O + Undecaprenyl diphosphate => H+ + Phosphate + Undecaprenyl phosphate  (cytosol)
   Genes: ybjG or pgpB or bacA

86. Undecaprenyl-diphosphatase (periplasm)
   H2O + Undecaprenyl diphosphate => H+ + Phosphate + Undecaprenyl phosphate  (periplasm)
   Genes: ybjG or pgpB or bacA

Genes: fabZ, fabA, acpP, aas, fabG, fabF, fabB, ddlB, ddlA, fabI, eutC, eutB, acpH, tesB, glmU, fadK, fadD, rfbA, rffH, galU, murI, glmS, gmd, cpsB, mraY, glmM, rfbC, rfbD, rfbB, rffG, murE, murA, murG, murD, murC, murB, ybjG, pgpB, bacA, murF

Subsystem: Cell Envelope Biosynthesis